miBC2022_Adlercreutzia_murintestinalis_DSM112345-draft (thh32/MiMiC2): nucleoside and nucleotide degradation (archaea)
Organism: an organism or community that the file does not name
11 reactions and 1 gene.

reaction | equation | compartment | EC | gene rule | PMID
rxn01138_c0: Adenosine:phosphate alpha-D-ribosyltransferase | Phosphate + Adenosine <-> Adenine + Ribose 1-phosphate | cytosol | 2.4.2.1 | NODE_6_length_107690_cov_14.744919_89525_88725 | -
rxn01859_c0: Deoxyadenosine:orthophosphate ribosyltransferase | Phosphate + Deoxyadenosine <-> Adenine + deoxyribose-1-phosphate | cytosol | 2.4.2.1 | NODE_6_length_107690_cov_14.744919_89525_88725 | -
rxn01446_c0: Deoxyguanosine:orthophosphate ribosyltransferase | Phosphate + Deoxyguanosine <-> Guanine + deoxyribose-1-phosphate | cytosol | 2.4.2.1 | NODE_6_length_107690_cov_14.744919_89525_88725 | -
rxn01548_c0: guanosine:phosphate alpha-D-ribosyltransferase | Phosphate + Guanosine <-> Ribose 1-phosphate + Guanine | cytosol | 2.4.2.1 | NODE_6_length_107690_cov_14.744919_89525_88725 | -
rxn01358_c0: inosine:phosphate alpha-D-ribosyltransferase | Phosphate + Inosine <-> HYXN + Ribose 1-phosphate | cytosol | 2.4.2.1 | NODE_6_length_107690_cov_14.744919_89525_88725 | -
rxn01985_c0: Deoxyinosine:orthophosphate ribosyltransferase | Phosphate + Deoxyinosine <-> HYXN + deoxyribose-1-phosphate | cytosol | 2.4.2.1 | NODE_6_length_107690_cov_14.744919_89525_88725 | -
rxn01799_c0: deoxyuridine:orthophosphate 2-deoxy-D-ribosyltransferase | Phosphate + Deoxyuridine <-> Uracil + deoxyribose-1-phosphate | cytosol | 2.4.2.1 | NODE_6_length_107690_cov_14.744919_89525_88725 | -
rxn01684_c0: purine-nucleoside:phosphate ribosyltransferase | Phosphate + Nebularine <-> Ribose 1-phosphate + Purine | cytosol | 2.4.2.1 | NODE_6_length_107690_cov_14.744919_89525_88725 | -
rxn01646_c0: N-Ribosylnicotinamide:orthophosphate ribosyltransferase | Phosphate + N-Ribosylnicotinamide -> H+ + Ribose 1-phosphate + Nicotinamide | cytosol | 2.4.2.1 | NODE_6_length_107690_cov_14.744919_89525_88725 | -
rxn01647_c0: Nicotinate D-ribonucleoside:orthophosphate ribosyltransferase | Phosphate + Nicotinate D-ribonucleoside -> H+ + Ribose 1-phosphate + Niacin | cytosol | 2.4.2.1 | NODE_6_length_107690_cov_14.744919_89525_88725 | -
rxn01649_c0: Xanthosine:orthophosphate ribosyltransferase | Phosphate + Xanthosine -> Ribose 1-phosphate + XAN | cytosol | 2.4.2.1 | NODE_6_length_107690_cov_14.744919_89525_88725 | -